modelPP_PH20 (edkerk/pcSecYeastSpecies): Reactions with no subsystem (part 16 of 115)
Organism: Komagataella phaffii GS115
18090 reactions and 849 genes.

2927. PAS_chr1-4_0274_OG_M1_M8_COPII_TransM_ERGL1B_sec_Sec12p_Sar1p_Shl23p_Lst1p_Bet1p_Bos1p_complex Pre budding complex forming for soluble proteins
   H2O + GTP + PAS_chr1-4_0274_OG_M1_M8 -> Phosphate + H+ + GDP + PAS_chr1-4_0274_OG_M1_M8_COP_coated  (endoplasmic reticulum)

2928. PAS chr1-4 0274 OG M1 M9 ERAD misfold sec Kar2p complex
   4 ATP + 4 H2O + PAS_chr1-4_0274_OG_M1_M9 -> 4 ADP + 4 Phosphate + 4 H+ + PAS_chr1-4_0274_OG_M1_M9_misf  (endoplasmic reticulum)

2929. PAS chr1-4 0274 OG M1 M9 ERAD2B
   PAS_chr1-4_0274_OG_M1_M9_misf -> PAS_chr1-4_0274_OG_M1_M9_misf_G1  (endoplasmic reticulum)

2930. PAS_chr1-4_0274_OG_M1_M9_ER demanosylation_s_ERAD3A_sec_Mns1p_complex
   H2O + PAS_chr1-4_0274_OG_M1_M9_misf_G1 -> D-Mannose + PAS_chr1-4_0274_OG_M1_M9_misf_G2  (endoplasmic reticulum)

2931. PAS_chr1-4_0274_OG_M1_M9_ERNG_FL_NG_Htm1p_Pdi1P complex ER demanosylation
   H2O + PAS_chr1-4_0274_OG_M1_M9_misf_G2 -> D-Mannose + PAS_chr1-4_0274_OG_M1_M9_misf_G3  (endoplasmic reticulum)

2932. PAS chr1-4 0274 OG M1 M9 GPImisfoldII
   PAS_chr1-4_0274_OG_M1_M9_misf_G3 -> PAS_chr1-4_0274_OG_M1_M9_misf_G4  (endoplasmic reticulum)

2933. PAS_chr1-4_0274_OG_M1_M9_Survaliancecplx formation of misfoled protein_Yos9p_Hrd3p_Hrd1p_Usa1p_Der1p
   PAS_chr1-4_0274_OG_M1_M9_misf_G4 -> PAS_chr1-4_0274_OG_M1_M9_misf_G5  (endoplasmic reticulum)

2934. PAS chr1-4 0274 OG M1 M9 cycle accumulation
   PAS_chr1-4_0274_OG_M1_M9_misf -> PAS_chr1-4_0274_OG_M1_M9_misf2  (endoplasmic reticulum)

2935. PAS chr1-4 0274 OG M1 M9 cycle accumulation sec acc kar2p complex
   40 ATP + 40 H2O + PAS_chr1-4_0274_OG_M1_M9_misf2 -> 40 ADP + 40 Phosphate + 40 H+ + PAS_chr1-4_0274_OG_M1_M9_misfolding_acc  (endoplasmic reticulum)

2936. PAS_chr1-4_0381_OG_M1_ERNG_NG_OSTC_complex ER N-glycosylation
   2 (Glc)3(GlcNAc)2(Man)9(PP-Dol)1 + PAS_chr1-4_0381_OG_M1 -> 2 Dolichyl phosphate + PAS_chr1-4_0381_OG_M1_G3M9  (endoplasmic reticulum)

2937. PAS_chr1-4_0381_OG_M1_ERNG_FLI_NG_Cwh41p_complex ER Glycan trimming I
   2 H2O + PAS_chr1-4_0381_OG_M1_G3M9 -> 2 D-Glucose + PAS_chr1-4_0381_OG_M1_G2M9  (endoplasmic reticulum)

2938. PAS_chr1-4_0381_OG_M1_ERNG_FLII_NG_Rot2p_complex ER Glycan trimming II
   2 H2O + PAS_chr1-4_0381_OG_M1_G2M9 -> 2 D-Glucose + PAS_chr1-4_0381_OG_M1_G1M9  (endoplasmic reticulum)

2939. PAS_chr1-4_0381_OG_M1_ERNG_FLIII_NG_Rot2p_complex ER Glycan trimming III
   2 H2O + PAS_chr1-4_0381_OG_M1_G1M9 -> 2 D-Glucose + PAS_chr1-4_0381_OG_M1_M9  (endoplasmic reticulum)

2940. PAS_chr1-4_0381_OG_M1_ERNG_FLIV_NG_Mns1p_complex ER demanosylation I
   2 H2O + PAS_chr1-4_0381_OG_M1_M9 -> 2 D-Mannose + PAS_chr1-4_0381_OG_M1_M8  (endoplasmic reticulum)

2941. PAS_chr1-4_0381_OG_M1_M8_COPII_TransM_ERGL1B_sec_Sec12p_Sar1p_Sec23p_Sec24p_Bet1p_Bos1p_complex Pre budding complex forming for soluble proteins
   H2O + GTP + PAS_chr1-4_0381_OG_M1_M8 -> Phosphate + H+ + GDP + PAS_chr1-4_0381_OG_M1_M8_COP_coated  (endoplasmic reticulum)

2942. PAS_chr1-4_0381_OG_M1_M8_COPII_TransM_ERGL1B_sec_Sec12p_Sar1p_Shl23p_Lst1p_Bet1p_Bos1p_complex Pre budding complex forming for soluble proteins
   H2O + GTP + PAS_chr1-4_0381_OG_M1_M8 -> Phosphate + H+ + GDP + PAS_chr1-4_0381_OG_M1_M8_COP_coated  (endoplasmic reticulum)

2943. PAS chr1-4 0381 OG M1 M9 ERAD misfold sec Kar2p complex
   25 ATP + 25 H2O + PAS_chr1-4_0381_OG_M1_M9 -> 25 ADP + 25 Phosphate + 25 H+ + PAS_chr1-4_0381_OG_M1_M9_misf  (endoplasmic reticulum)

2944. PAS chr1-4 0381 OG M1 M9 ERAD2B
   PAS_chr1-4_0381_OG_M1_M9_misf -> PAS_chr1-4_0381_OG_M1_M9_misf_G1  (endoplasmic reticulum)

2945. PAS_chr1-4_0381_OG_M1_M9_ER demanosylation_s_ERAD3A_sec_Mns1p_complex
   2 H2O + PAS_chr1-4_0381_OG_M1_M9_misf_G1 -> 2 D-Mannose + PAS_chr1-4_0381_OG_M1_M9_misf_G2  (endoplasmic reticulum)

2946. PAS_chr1-4_0381_OG_M1_M9_ERNG_FL_NG_Htm1p_Pdi1P complex ER demanosylation
   2 H2O + PAS_chr1-4_0381_OG_M1_M9_misf_G2 -> 2 D-Mannose + PAS_chr1-4_0381_OG_M1_M9_misf_G3  (endoplasmic reticulum)

2947. PAS chr1-4 0381 OG M1 M9 GPImisfoldII
   PAS_chr1-4_0381_OG_M1_M9_misf_G3 -> PAS_chr1-4_0381_OG_M1_M9_misf_G4  (endoplasmic reticulum)

2948. PAS chr1-4 0381 OG M1 M9 sec Ubc6p Ubc7p Hrd1p Hrd3p Der1p complex
   PAS_chr1-4_0381_OG_M1_M9_misf_G4 -> PAS_chr1-4_0381_OG_M1_M9_misf_G5  (endoplasmic reticulum)

2949. PAS chr1-4 0381 OG M1 M9 ERADM2 sec Ubc6p Ubc7p Doa10p complex
   PAS_chr1-4_0381_OG_M1_M9_misf_G4 -> PAS_chr1-4_0381_OG_M1_M9_misf_G5  (endoplasmic reticulum)

2950. PAS chr1-4 0381 OG M1 M9 cycle accumulation
   PAS_chr1-4_0381_OG_M1_M9_misf -> PAS_chr1-4_0381_OG_M1_M9_misf2  (endoplasmic reticulum)

2951. PAS chr1-4 0381 OG M1 M9 cycle accumulation sec acc kar2p complex
   250 ATP + 250 H2O + PAS_chr1-4_0381_OG_M1_M9_misf2 -> 250 ADP + 250 Phosphate + 250 H+ + PAS_chr1-4_0381_OG_M1_M9_misfolding_acc  (endoplasmic reticulum)

2952. PAS_chr1-4_0394_OG_M1_ERNG_NG_OSTC_complex ER N-glycosylation
   (Glc)3(GlcNAc)2(Man)9(PP-Dol)1 + PAS_chr1-4_0394_OG_M1 -> Dolichyl phosphate + PAS_chr1-4_0394_OG_M1_G3M9  (endoplasmic reticulum)

2953. PAS_chr1-4_0394_OG_M1_ERNG_FLI_NG_Cwh41p_complex ER Glycan trimming I
   H2O + PAS_chr1-4_0394_OG_M1_G3M9 -> D-Glucose + PAS_chr1-4_0394_OG_M1_G2M9  (endoplasmic reticulum)

2954. PAS_chr1-4_0394_OG_M1_ERNG_FLII_NG_Rot2p_complex ER Glycan trimming II
   H2O + PAS_chr1-4_0394_OG_M1_G2M9 -> D-Glucose + PAS_chr1-4_0394_OG_M1_G1M9  (endoplasmic reticulum)

2955. PAS_chr1-4_0394_OG_M1_ERNG_FLIII_NG_Rot2p_complex ER Glycan trimming III
   H2O + PAS_chr1-4_0394_OG_M1_G1M9 -> D-Glucose + PAS_chr1-4_0394_OG_M1_M9  (endoplasmic reticulum)

2956. PAS_chr1-4_0394_OG_M1_ERNG_FLIV_NG_Mns1p_complex ER demanosylation I
   H2O + PAS_chr1-4_0394_OG_M1_M9 -> D-Mannose + PAS_chr1-4_0394_OG_M1_M8  (endoplasmic reticulum)

2957. PAS_chr1-4_0394_OG_M1_M8_COPII_TransM_ERGL1B_sec_Sec12p_Sar1p_Sec23p_Sec24p_Bet1p_Bos1p_complex Pre budding complex forming for soluble proteins
   H2O + GTP + PAS_chr1-4_0394_OG_M1_M8 -> Phosphate + H+ + GDP + PAS_chr1-4_0394_OG_M1_M8_COP_coated  (endoplasmic reticulum)

2958. PAS_chr1-4_0394_OG_M1_M8_COPII_TransM_ERGL1B_sec_Sec12p_Sar1p_Shl23p_Lst1p_Bet1p_Bos1p_complex Pre budding complex forming for soluble proteins
   H2O + GTP + PAS_chr1-4_0394_OG_M1_M8 -> Phosphate + H+ + GDP + PAS_chr1-4_0394_OG_M1_M8_COP_coated  (endoplasmic reticulum)

2959. PAS chr1-4 0394 OG M1 M9 ERAD misfold sec Kar2p complex
   12 ATP + 12 H2O + PAS_chr1-4_0394_OG_M1_M9 -> 12 ADP + 12 Phosphate + 12 H+ + PAS_chr1-4_0394_OG_M1_M9_misf  (endoplasmic reticulum)

2960. PAS chr1-4 0394 OG M1 M9 ERAD2B
   PAS_chr1-4_0394_OG_M1_M9_misf -> PAS_chr1-4_0394_OG_M1_M9_misf_G1  (endoplasmic reticulum)

2961. PAS_chr1-4_0394_OG_M1_M9_ER demanosylation_s_ERAD3A_sec_Mns1p_complex
   H2O + PAS_chr1-4_0394_OG_M1_M9_misf_G1 -> D-Mannose + PAS_chr1-4_0394_OG_M1_M9_misf_G2  (endoplasmic reticulum)

2962. PAS_chr1-4_0394_OG_M1_M9_ERNG_FL_NG_Htm1p_Pdi1P complex ER demanosylation
   H2O + PAS_chr1-4_0394_OG_M1_M9_misf_G2 -> D-Mannose + PAS_chr1-4_0394_OG_M1_M9_misf_G3  (endoplasmic reticulum)

2963. PAS chr1-4 0394 OG M1 M9 GPImisfoldII
   PAS_chr1-4_0394_OG_M1_M9_misf_G3 -> PAS_chr1-4_0394_OG_M1_M9_misf_G4  (endoplasmic reticulum)

2964. PAS_chr1-4_0394_OG_M1_M9_Survaliancecplx formation of misfoled protein_Yos9p_Hrd3p_Hrd1p_Usa1p_Der1p
   PAS_chr1-4_0394_OG_M1_M9_misf_G4 -> PAS_chr1-4_0394_OG_M1_M9_misf_G5  (endoplasmic reticulum)

2965. PAS chr1-4 0394 OG M1 M9 cycle accumulation
   PAS_chr1-4_0394_OG_M1_M9_misf -> PAS_chr1-4_0394_OG_M1_M9_misf2  (endoplasmic reticulum)

2966. PAS chr1-4 0394 OG M1 M9 cycle accumulation sec acc kar2p complex
   120 ATP + 120 H2O + PAS_chr1-4_0394_OG_M1_M9_misf2 -> 120 ADP + 120 Phosphate + 120 H+ + PAS_chr1-4_0394_OG_M1_M9_misfolding_acc  (endoplasmic reticulum)

2967. PAS_chr1-4_0417_ERNG_NG_OSTC_complex ER N-glycosylation
   (Glc)3(GlcNAc)2(Man)9(PP-Dol)1 + PAS_chr1-4_0417 -> Dolichyl phosphate + PAS_chr1-4_0417_G3M9  (endoplasmic reticulum)

2968. PAS_chr1-4_0417_ERNG_FLI_NG_Cwh41p_complex ER Glycan trimming I
   H2O + PAS_chr1-4_0417_G3M9 -> D-Glucose + PAS_chr1-4_0417_G2M9  (endoplasmic reticulum)

2969. PAS_chr1-4_0417_ERNG_FLII_NG_Rot2p_complex ER Glycan trimming II
   H2O + PAS_chr1-4_0417_G2M9 -> D-Glucose + PAS_chr1-4_0417_G1M9  (endoplasmic reticulum)

2970. PAS_chr1-4_0417_ERNG_FLIII_NG_Rot2p_complex ER Glycan trimming III
   H2O + PAS_chr1-4_0417_G1M9 -> D-Glucose + PAS_chr1-4_0417_M9  (endoplasmic reticulum)

2971. PAS_chr1-4_0417_ERNG_FLIV_NG_Mns1p_complex ER demanosylation I
   H2O + PAS_chr1-4_0417_M9 -> D-Mannose + PAS_chr1-4_0417_M8  (endoplasmic reticulum)

2972. PAS_chr1-4_0417_M8_s_COPII_normal_ERGL1A_sec_Sec12p_Sar1p_Sec23p_Sec24p_Erv29p_Bet1p_Bos1p_complex Pre budding complex forming for soluble proteins
   H2O + GTP + PAS_chr1-4_0417_M8 -> Phosphate + H+ + GDP + PAS_chr1-4_0417_M8_COP_coated  (endoplasmic reticulum)

2973. PAS_chr1-4_0417_M8_s_COPII_normal_ERGL1A_sec_Sec12p_Sar1p_Shl23p_Lst1p_Erv29p_Bet1p_Bos1p_complex Pre budding complex forming for soluble proteins
   H2O + GTP + PAS_chr1-4_0417_M8 -> Phosphate + H+ + GDP + PAS_chr1-4_0417_M8_COP_coated  (endoplasmic reticulum)

2974. PAS chr1-4 0417 M9 ERAD misfold sec Kar2p complex
   14 ATP + 14 H2O + PAS_chr1-4_0417_M9 -> 14 ADP + 14 Phosphate + 14 H+ + PAS_chr1-4_0417_M9_misf  (endoplasmic reticulum)

2975. PAS chr1-4 0417 M9 ERAD2B
   PAS_chr1-4_0417_M9_misf -> PAS_chr1-4_0417_M9_misf_G1  (endoplasmic reticulum)

2976. PAS_chr1-4_0417_M9_ER demanosylation_s_ERAD3A_sec_Mns1p_complex
   H2O + PAS_chr1-4_0417_M9_misf_G1 -> D-Mannose + PAS_chr1-4_0417_M9_misf_G2  (endoplasmic reticulum)

2977. PAS_chr1-4_0417_M9_ERNG_FL_NG_Htm1p_Pdi1P complex ER demanosylation
   H2O + PAS_chr1-4_0417_M9_misf_G2 -> D-Mannose + PAS_chr1-4_0417_M9_misf_G3  (endoplasmic reticulum)

2978. PAS chr1-4 0417 M9 GPImisfoldII
   PAS_chr1-4_0417_M9_misf_G3 -> PAS_chr1-4_0417_M9_misf_G4  (endoplasmic reticulum)

2979. PAS_chr1-4_0417_M9_Survaliancecplx formation of misfoled protein_Yos9p_Hrd3p_Hrd1p_Usa1p_Der1p
   PAS_chr1-4_0417_M9_misf_G4 -> PAS_chr1-4_0417_M9_misf_G5  (endoplasmic reticulum)

2980. PAS chr1-4 0417 M9 cycle accumulation
   PAS_chr1-4_0417_M9_misf -> PAS_chr1-4_0417_M9_misf2  (endoplasmic reticulum)

2981. PAS chr1-4 0417 M9 cycle accumulation sec acc kar2p complex
   140 ATP + 140 H2O + PAS_chr1-4_0417_M9_misf2 -> 140 ADP + 140 Phosphate + 140 H+ + PAS_chr1-4_0417_M9_misfolding_acc  (endoplasmic reticulum)

2982. PAS_chr1-4_0426_ERNG_NG_OSTC_complex ER N-glycosylation
   (Glc)3(GlcNAc)2(Man)9(PP-Dol)1 + PAS_chr1-4_0426 -> Dolichyl phosphate + PAS_chr1-4_0426_G3M9  (endoplasmic reticulum)

2983. PAS_chr1-4_0426_ERNG_FLI_NG_Cwh41p_complex ER Glycan trimming I
   H2O + PAS_chr1-4_0426_G3M9 -> D-Glucose + PAS_chr1-4_0426_G2M9  (endoplasmic reticulum)

2984. PAS_chr1-4_0426_ERNG_FLII_NG_Rot2p_complex ER Glycan trimming II
   H2O + PAS_chr1-4_0426_G2M9 -> D-Glucose + PAS_chr1-4_0426_G1M9  (endoplasmic reticulum)

2985. PAS_chr1-4_0426_ERNG_FLIII_NG_Rot2p_complex ER Glycan trimming III
   H2O + PAS_chr1-4_0426_G1M9 -> D-Glucose + PAS_chr1-4_0426_M9  (endoplasmic reticulum)

2986. PAS_chr1-4_0426_ERNG_FLIV_NG_Mns1p_complex ER demanosylation I
   H2O + PAS_chr1-4_0426_M9 -> D-Mannose + PAS_chr1-4_0426_M8  (endoplasmic reticulum)

2987. PAS_chr1-4_0426_M8_s_COPII_normal_ERGL1A_sec_Sec12p_Sar1p_Sec23p_Sec24p_Erv29p_Bet1p_Bos1p_complex Pre budding complex forming for soluble proteins
   H2O + GTP + PAS_chr1-4_0426_M8 -> Phosphate + H+ + GDP + PAS_chr1-4_0426_M8_COP_coated  (endoplasmic reticulum)

2988. PAS_chr1-4_0426_M8_s_COPII_normal_ERGL1A_sec_Sec12p_Sar1p_Shl23p_Lst1p_Erv29p_Bet1p_Bos1p_complex Pre budding complex forming for soluble proteins
   H2O + GTP + PAS_chr1-4_0426_M8 -> Phosphate + H+ + GDP + PAS_chr1-4_0426_M8_COP_coated  (endoplasmic reticulum)

2989. PAS chr1-4 0426 M9 ERAD misfold sec Kar2p complex
   8 ATP + 8 H2O + PAS_chr1-4_0426_M9 -> 8 ADP + 8 Phosphate + 8 H+ + PAS_chr1-4_0426_M9_misf  (endoplasmic reticulum)

2990. PAS chr1-4 0426 M9 ERAD2B
   PAS_chr1-4_0426_M9_misf -> PAS_chr1-4_0426_M9_misf_G1  (endoplasmic reticulum)

2991. PAS_chr1-4_0426_M9_ER demanosylation_s_ERAD3A_sec_Mns1p_complex
   H2O + PAS_chr1-4_0426_M9_misf_G1 -> D-Mannose + PAS_chr1-4_0426_M9_misf_G2  (endoplasmic reticulum)

2992. PAS_chr1-4_0426_M9_ERNG_FL_NG_Htm1p_Pdi1P complex ER demanosylation
   H2O + PAS_chr1-4_0426_M9_misf_G2 -> D-Mannose + PAS_chr1-4_0426_M9_misf_G3  (endoplasmic reticulum)

2993. PAS chr1-4 0426 M9 GPImisfoldII
   PAS_chr1-4_0426_M9_misf_G3 -> PAS_chr1-4_0426_M9_misf_G4  (endoplasmic reticulum)

2994. PAS_chr1-4_0426_M9_Survaliancecplx formation of misfoled protein_Yos9p_Hrd3p_Hrd1p_Usa1p_Der1p
   PAS_chr1-4_0426_M9_misf_G4 -> PAS_chr1-4_0426_M9_misf_G5  (endoplasmic reticulum)

2995. PAS chr1-4 0426 M9 cycle accumulation
   PAS_chr1-4_0426_M9_misf -> PAS_chr1-4_0426_M9_misf2  (endoplasmic reticulum)

2996. PAS chr1-4 0426 M9 cycle accumulation sec acc kar2p complex
   80 ATP + 80 H2O + PAS_chr1-4_0426_M9_misf2 -> 80 ADP + 80 Phosphate + 80 H+ + PAS_chr1-4_0426_M9_misfolding_acc  (endoplasmic reticulum)

2997. PAS_chr1-4_0441_ERNG_NG_OSTC_complex ER N-glycosylation
   2 (Glc)3(GlcNAc)2(Man)9(PP-Dol)1 + PAS_chr1-4_0441 -> 2 Dolichyl phosphate + PAS_chr1-4_0441_G3M9  (endoplasmic reticulum)

2998. PAS_chr1-4_0441_ERNG_FLI_NG_Cwh41p_complex ER Glycan trimming I
   2 H2O + PAS_chr1-4_0441_G3M9 -> 2 D-Glucose + PAS_chr1-4_0441_G2M9  (endoplasmic reticulum)

2999. PAS_chr1-4_0441_ERNG_FLII_NG_Rot2p_complex ER Glycan trimming II
   2 H2O + PAS_chr1-4_0441_G2M9 -> 2 D-Glucose + PAS_chr1-4_0441_G1M9  (endoplasmic reticulum)

3000. PAS_chr1-4_0441_ERNG_FLIII_NG_Rot2p_complex ER Glycan trimming III
   2 H2O + PAS_chr1-4_0441_G1M9 -> 2 D-Glucose + PAS_chr1-4_0441_M9  (endoplasmic reticulum)

3001. PAS_chr1-4_0441_ERNG_FLIV_NG_Mns1p_complex ER demanosylation I
   2 H2O + PAS_chr1-4_0441_M9 -> 2 D-Mannose + PAS_chr1-4_0441_M8  (endoplasmic reticulum)

3002. PAS_chr1-4_0441_M8_s_COPII_normal_ERGL1A_sec_Sec12p_Sar1p_Sec23p_Sec24p_Erv29p_Bet1p_Bos1p_complex Pre budding complex forming for soluble proteins
   H2O + GTP + PAS_chr1-4_0441_M8 -> Phosphate + H+ + GDP + PAS_chr1-4_0441_M8_COP_coated  (endoplasmic reticulum)

3003. PAS_chr1-4_0441_M8_s_COPII_normal_ERGL1A_sec_Sec12p_Sar1p_Shl23p_Lst1p_Erv29p_Bet1p_Bos1p_complex Pre budding complex forming for soluble proteins
   H2O + GTP + PAS_chr1-4_0441_M8 -> Phosphate + H+ + GDP + PAS_chr1-4_0441_M8_COP_coated  (endoplasmic reticulum)

3004. PAS chr1-4 0441 M9 ERAD misfold sec Kar2p complex
   18 ATP + 18 H2O + PAS_chr1-4_0441_M9 -> 18 ADP + 18 Phosphate + 18 H+ + PAS_chr1-4_0441_M9_misf  (endoplasmic reticulum)

3005. PAS chr1-4 0441 M9 ERAD2B
   PAS_chr1-4_0441_M9_misf -> PAS_chr1-4_0441_M9_misf_G1  (endoplasmic reticulum)

3006. PAS_chr1-4_0441_M9_ER demanosylation_s_ERAD3A_sec_Mns1p_complex
   2 H2O + PAS_chr1-4_0441_M9_misf_G1 -> 2 D-Mannose + PAS_chr1-4_0441_M9_misf_G2  (endoplasmic reticulum)

3007. PAS_chr1-4_0441_M9_ERNG_FL_NG_Htm1p_Pdi1P complex ER demanosylation
   2 H2O + PAS_chr1-4_0441_M9_misf_G2 -> 2 D-Mannose + PAS_chr1-4_0441_M9_misf_G3  (endoplasmic reticulum)

3008. PAS chr1-4 0441 M9 GPImisfoldII
   PAS_chr1-4_0441_M9_misf_G3 -> PAS_chr1-4_0441_M9_misf_G4  (endoplasmic reticulum)

3009. PAS_chr1-4_0441_M9_Survaliancecplx formation of misfoled protein_Yos9p_Hrd3p_Hrd1p_Usa1p_Der1p
   PAS_chr1-4_0441_M9_misf_G4 -> PAS_chr1-4_0441_M9_misf_G5  (endoplasmic reticulum)

3010. PAS chr1-4 0441 M9 cycle accumulation
   PAS_chr1-4_0441_M9_misf -> PAS_chr1-4_0441_M9_misf2  (endoplasmic reticulum)

3011. PAS chr1-4 0441 M9 cycle accumulation sec acc kar2p complex
   180 ATP + 180 H2O + PAS_chr1-4_0441_M9_misf2 -> 180 ADP + 180 Phosphate + 180 H+ + PAS_chr1-4_0441_M9_misfolding_acc  (endoplasmic reticulum)

3012. PAS_chr1-4_0601_ERNG_NG_OSTC_complex ER N-glycosylation
   (Glc)3(GlcNAc)2(Man)9(PP-Dol)1 + PAS_chr1-4_0601 -> Dolichyl phosphate + PAS_chr1-4_0601_G3M9  (endoplasmic reticulum)

3013. PAS_chr1-4_0601_ERNG_FLI_NG_Cwh41p_complex ER Glycan trimming I
   H2O + PAS_chr1-4_0601_G3M9 -> D-Glucose + PAS_chr1-4_0601_G2M9  (endoplasmic reticulum)

3014. PAS_chr1-4_0601_ERNG_FLII_NG_Rot2p_complex ER Glycan trimming II
   H2O + PAS_chr1-4_0601_G2M9 -> D-Glucose + PAS_chr1-4_0601_G1M9  (endoplasmic reticulum)

3015. PAS_chr1-4_0601_ERNG_FLIII_NG_Rot2p_complex ER Glycan trimming III
   H2O + PAS_chr1-4_0601_G1M9 -> D-Glucose + PAS_chr1-4_0601_M9  (endoplasmic reticulum)

3016. PAS_chr1-4_0601_ERNG_FLIV_NG_Mns1p_complex ER demanosylation I
   H2O + PAS_chr1-4_0601_M9 -> D-Mannose + PAS_chr1-4_0601_M8  (endoplasmic reticulum)

3017. PAS_chr1-4_0601_M8_COPII_TransM_ERGL1B_sec_Sec12p_Sar1p_Sec23p_Sec24p_Bet1p_Bos1p_complex Pre budding complex forming for soluble proteins
   H2O + GTP + PAS_chr1-4_0601_M8 -> Phosphate + H+ + GDP + PAS_chr1-4_0601_M8_COP_coated  (endoplasmic reticulum)

3018. PAS_chr1-4_0601_M8_COPII_TransM_ERGL1B_sec_Sec12p_Sar1p_Shl23p_Lst1p_Bet1p_Bos1p_complex Pre budding complex forming for soluble proteins
   H2O + GTP + PAS_chr1-4_0601_M8 -> Phosphate + H+ + GDP + PAS_chr1-4_0601_M8_COP_coated  (endoplasmic reticulum)

3019. PAS chr1-4 0601 M9 ERAD misfold sec Kar2p complex
   14 ATP + 14 H2O + PAS_chr1-4_0601_M9 -> 14 ADP + 14 Phosphate + 14 H+ + PAS_chr1-4_0601_M9_misf  (endoplasmic reticulum)

3020. PAS chr1-4 0601 M9 ERAD2B
   PAS_chr1-4_0601_M9_misf -> PAS_chr1-4_0601_M9_misf_G1  (endoplasmic reticulum)

3021. PAS_chr1-4_0601_M9_ER demanosylation_s_ERAD3A_sec_Mns1p_complex
   H2O + PAS_chr1-4_0601_M9_misf_G1 -> D-Mannose + PAS_chr1-4_0601_M9_misf_G2  (endoplasmic reticulum)

3022. PAS_chr1-4_0601_M9_ERNG_FL_NG_Htm1p_Pdi1P complex ER demanosylation
   H2O + PAS_chr1-4_0601_M9_misf_G2 -> D-Mannose + PAS_chr1-4_0601_M9_misf_G3  (endoplasmic reticulum)

3023. PAS chr1-4 0601 M9 GPImisfoldII
   PAS_chr1-4_0601_M9_misf_G3 -> PAS_chr1-4_0601_M9_misf_G4  (endoplasmic reticulum)

3024. PAS_chr1-4_0601_M9_Survaliancecplx formation of misfoled protein_Yos9p_Hrd3p_Hrd1p_Usa1p_Der1p
   PAS_chr1-4_0601_M9_misf_G4 -> PAS_chr1-4_0601_M9_misf_G5  (endoplasmic reticulum)

3025. PAS chr1-4 0601 M9 cycle accumulation
   PAS_chr1-4_0601_M9_misf -> PAS_chr1-4_0601_M9_misf2  (endoplasmic reticulum)

3026. PAS chr1-4 0601 M9 cycle accumulation sec acc kar2p complex
   140 ATP + 140 H2O + PAS_chr1-4_0601_M9_misf2 -> 140 ADP + 140 Phosphate + 140 H+ + PAS_chr1-4_0601_M9_misfolding_acc  (endoplasmic reticulum)

3027. PAS_chr1-4_0617_ERNG_NG_OSTC_complex ER N-glycosylation
   (Glc)3(GlcNAc)2(Man)9(PP-Dol)1 + PAS_chr1-4_0617 -> Dolichyl phosphate + PAS_chr1-4_0617_G3M9  (endoplasmic reticulum)

3028. PAS_chr1-4_0617_ERNG_FLI_NG_Cwh41p_complex ER Glycan trimming I
   H2O + PAS_chr1-4_0617_G3M9 -> D-Glucose + PAS_chr1-4_0617_G2M9  (endoplasmic reticulum)

3029. PAS_chr1-4_0617_ERNG_FLII_NG_Rot2p_complex ER Glycan trimming II
   H2O + PAS_chr1-4_0617_G2M9 -> D-Glucose + PAS_chr1-4_0617_G1M9  (endoplasmic reticulum)

3030. PAS_chr1-4_0617_ERNG_FLIII_NG_Rot2p_complex ER Glycan trimming III
   H2O + PAS_chr1-4_0617_G1M9 -> D-Glucose + PAS_chr1-4_0617_M9  (endoplasmic reticulum)

3031. PAS_chr1-4_0617_ERNG_FLIV_NG_Mns1p_complex ER demanosylation I
   H2O + PAS_chr1-4_0617_M9 -> D-Mannose + PAS_chr1-4_0617_M8  (endoplasmic reticulum)

3032. PAS_chr1-4_0617_M8_COPII_TransM_ERGL1B_sec_Sec12p_Sar1p_Sec23p_Sec24p_Bet1p_Bos1p_complex Pre budding complex forming for soluble proteins
   H2O + GTP + PAS_chr1-4_0617_M8 -> Phosphate + H+ + GDP + PAS_chr1-4_0617_M8_COP_coated  (endoplasmic reticulum)

3033. PAS_chr1-4_0617_M8_COPII_TransM_ERGL1B_sec_Sec12p_Sar1p_Shl23p_Lst1p_Bet1p_Bos1p_complex Pre budding complex forming for soluble proteins
   H2O + GTP + PAS_chr1-4_0617_M8 -> Phosphate + H+ + GDP + PAS_chr1-4_0617_M8_COP_coated  (endoplasmic reticulum)

3034. PAS chr1-4 0617 M9 ERAD misfold sec Kar2p complex
   15 ATP + 15 H2O + PAS_chr1-4_0617_M9 -> 15 ADP + 15 Phosphate + 15 H+ + PAS_chr1-4_0617_M9_misf  (endoplasmic reticulum)

3035. PAS chr1-4 0617 M9 ERAD2B
   PAS_chr1-4_0617_M9_misf -> PAS_chr1-4_0617_M9_misf_G1  (endoplasmic reticulum)

3036. PAS_chr1-4_0617_M9_ER demanosylation_s_ERAD3A_sec_Mns1p_complex
   H2O + PAS_chr1-4_0617_M9_misf_G1 -> D-Mannose + PAS_chr1-4_0617_M9_misf_G2  (endoplasmic reticulum)

3037. PAS_chr1-4_0617_M9_ERNG_FL_NG_Htm1p_Pdi1P complex ER demanosylation
   H2O + PAS_chr1-4_0617_M9_misf_G2 -> D-Mannose + PAS_chr1-4_0617_M9_misf_G3  (endoplasmic reticulum)

3038. PAS chr1-4 0617 M9 GPImisfoldII
   PAS_chr1-4_0617_M9_misf_G3 -> PAS_chr1-4_0617_M9_misf_G4  (endoplasmic reticulum)

3039. PAS chr1-4 0617 M9 sec Ubc6p Ubc7p Hrd1p Hrd3p Der1p complex
   PAS_chr1-4_0617_M9_misf_G4 -> PAS_chr1-4_0617_M9_misf_G5  (endoplasmic reticulum)

3040. PAS chr1-4 0617 M9 ERADM2 sec Ubc6p Ubc7p Doa10p complex
   PAS_chr1-4_0617_M9_misf_G4 -> PAS_chr1-4_0617_M9_misf_G5  (endoplasmic reticulum)

3041. PAS chr1-4 0617 M9 cycle accumulation
   PAS_chr1-4_0617_M9_misf -> PAS_chr1-4_0617_M9_misf2  (endoplasmic reticulum)

3042. PAS chr1-4 0617 M9 cycle accumulation sec acc kar2p complex
   150 ATP + 150 H2O + PAS_chr1-4_0617_M9_misf2 -> 150 ADP + 150 Phosphate + 150 H+ + PAS_chr1-4_0617_M9_misfolding_acc  (endoplasmic reticulum)

3043. PAS_chr1-4_0619_ERNG_NG_OSTC_complex ER N-glycosylation
   2 (Glc)3(GlcNAc)2(Man)9(PP-Dol)1 + PAS_chr1-4_0619 -> 2 Dolichyl phosphate + PAS_chr1-4_0619_G3M9  (endoplasmic reticulum)

3044. PAS_chr1-4_0619_ERNG_FLI_NG_Cwh41p_complex ER Glycan trimming I
   2 H2O + PAS_chr1-4_0619_G3M9 -> 2 D-Glucose + PAS_chr1-4_0619_G2M9  (endoplasmic reticulum)

3045. PAS_chr1-4_0619_ERNG_FLII_NG_Rot2p_complex ER Glycan trimming II
   2 H2O + PAS_chr1-4_0619_G2M9 -> 2 D-Glucose + PAS_chr1-4_0619_G1M9  (endoplasmic reticulum)

3046. PAS_chr1-4_0619_ERNG_FLIII_NG_Rot2p_complex ER Glycan trimming III
   2 H2O + PAS_chr1-4_0619_G1M9 -> 2 D-Glucose + PAS_chr1-4_0619_M9  (endoplasmic reticulum)

3047. PAS_chr1-4_0619_ERNG_FLIV_NG_Mns1p_complex ER demanosylation I
   2 H2O + PAS_chr1-4_0619_M9 -> 2 D-Mannose + PAS_chr1-4_0619_M8  (endoplasmic reticulum)

3048. PAS_chr1-4_0619_M8_COPII_TransM_ERGL1B_sec_Sec12p_Sar1p_Sec23p_Sec24p_Bet1p_Bos1p_complex Pre budding complex forming for soluble proteins
   H2O + GTP + PAS_chr1-4_0619_M8 -> Phosphate + H+ + GDP + PAS_chr1-4_0619_M8_COP_coated  (endoplasmic reticulum)

3049. PAS_chr1-4_0619_M8_COPII_TransM_ERGL1B_sec_Sec12p_Sar1p_Shl23p_Lst1p_Bet1p_Bos1p_complex Pre budding complex forming for soluble proteins
   H2O + GTP + PAS_chr1-4_0619_M8 -> Phosphate + H+ + GDP + PAS_chr1-4_0619_M8_COP_coated  (endoplasmic reticulum)

3050. PAS chr1-4 0619 M9 ERAD misfold sec Kar2p complex
   38 ATP + 38 H2O + PAS_chr1-4_0619_M9 -> 38 ADP + 38 Phosphate + 38 H+ + PAS_chr1-4_0619_M9_misf  (endoplasmic reticulum)

3051. PAS chr1-4 0619 M9 ERAD2B
   PAS_chr1-4_0619_M9_misf -> PAS_chr1-4_0619_M9_misf_G1  (endoplasmic reticulum)

3052. PAS_chr1-4_0619_M9_ER demanosylation_s_ERAD3A_sec_Mns1p_complex
   2 H2O + PAS_chr1-4_0619_M9_misf_G1 -> 2 D-Mannose + PAS_chr1-4_0619_M9_misf_G2  (endoplasmic reticulum)

3053. PAS_chr1-4_0619_M9_ERNG_FL_NG_Htm1p_Pdi1P complex ER demanosylation
   2 H2O + PAS_chr1-4_0619_M9_misf_G2 -> 2 D-Mannose + PAS_chr1-4_0619_M9_misf_G3  (endoplasmic reticulum)

3054. PAS chr1-4 0619 M9 GPImisfoldII
   PAS_chr1-4_0619_M9_misf_G3 -> PAS_chr1-4_0619_M9_misf_G4  (endoplasmic reticulum)

3055. PAS_chr1-4_0619_M9_Survaliancecplx formation of misfoled protein_Yos9p_Hrd3p_Hrd1p_Usa1p_Der1p
   PAS_chr1-4_0619_M9_misf_G4 -> PAS_chr1-4_0619_M9_misf_G5  (endoplasmic reticulum)

3056. PAS chr1-4 0619 M9 cycle accumulation
   PAS_chr1-4_0619_M9_misf -> PAS_chr1-4_0619_M9_misf2  (endoplasmic reticulum)

3057. PAS chr1-4 0619 M9 cycle accumulation sec acc kar2p complex
   380 ATP + 380 H2O + PAS_chr1-4_0619_M9_misf2 -> 380 ADP + 380 Phosphate + 380 H+ + PAS_chr1-4_0619_M9_misfolding_acc  (endoplasmic reticulum)

3058. PAS_chr1-4_0685_ERNG_NG_OSTC_complex ER N-glycosylation
   (Glc)3(GlcNAc)2(Man)9(PP-Dol)1 + PAS_chr1-4_0685 -> Dolichyl phosphate + PAS_chr1-4_0685_G3M9  (endoplasmic reticulum)

3059. PAS_chr1-4_0685_ERNG_FLI_NG_Cwh41p_complex ER Glycan trimming I
   H2O + PAS_chr1-4_0685_G3M9 -> D-Glucose + PAS_chr1-4_0685_G2M9  (endoplasmic reticulum)

3060. PAS_chr1-4_0685_ERNG_FLII_NG_Rot2p_complex ER Glycan trimming II
   H2O + PAS_chr1-4_0685_G2M9 -> D-Glucose + PAS_chr1-4_0685_G1M9  (endoplasmic reticulum)

3061. PAS_chr1-4_0685_ERNG_FLIII_NG_Rot2p_complex ER Glycan trimming III
   H2O + PAS_chr1-4_0685_G1M9 -> D-Glucose + PAS_chr1-4_0685_M9  (endoplasmic reticulum)

3062. PAS_chr1-4_0685_ERNG_FLIV_NG_Mns1p_complex ER demanosylation I
   H2O + PAS_chr1-4_0685_M9 -> D-Mannose + PAS_chr1-4_0685_M8  (endoplasmic reticulum)

3063. PAS_chr1-4_0685_M8_COPII_TransM_ERGL1B_sec_Sec12p_Sar1p_Sec23p_Sec24p_Bet1p_Bos1p_complex Pre budding complex forming for soluble proteins
   H2O + GTP + PAS_chr1-4_0685_M8 -> Phosphate + H+ + GDP + PAS_chr1-4_0685_M8_COP_coated  (endoplasmic reticulum)

3064. PAS_chr1-4_0685_M8_COPII_TransM_ERGL1B_sec_Sec12p_Sar1p_Shl23p_Lst1p_Bet1p_Bos1p_complex Pre budding complex forming for soluble proteins
   H2O + GTP + PAS_chr1-4_0685_M8 -> Phosphate + H+ + GDP + PAS_chr1-4_0685_M8_COP_coated  (endoplasmic reticulum)

3065. PAS chr1-4 0685 M9 ERAD misfold sec Kar2p complex
   19 ATP + 19 H2O + PAS_chr1-4_0685_M9 -> 19 ADP + 19 Phosphate + 19 H+ + PAS_chr1-4_0685_M9_misf  (endoplasmic reticulum)

3066. PAS chr1-4 0685 M9 ERAD2B
   PAS_chr1-4_0685_M9_misf -> PAS_chr1-4_0685_M9_misf_G1  (endoplasmic reticulum)

3067. PAS_chr1-4_0685_M9_ER demanosylation_s_ERAD3A_sec_Mns1p_complex
   H2O + PAS_chr1-4_0685_M9_misf_G1 -> D-Mannose + PAS_chr1-4_0685_M9_misf_G2  (endoplasmic reticulum)

3068. PAS_chr1-4_0685_M9_ERNG_FL_NG_Htm1p_Pdi1P complex ER demanosylation
   H2O + PAS_chr1-4_0685_M9_misf_G2 -> D-Mannose + PAS_chr1-4_0685_M9_misf_G3  (endoplasmic reticulum)

3069. PAS chr1-4 0685 M9 GPImisfoldII
   PAS_chr1-4_0685_M9_misf_G3 -> PAS_chr1-4_0685_M9_misf_G4  (endoplasmic reticulum)

3070. PAS chr1-4 0685 M9 sec Ubc6p Ubc7p Hrd1p Hrd3p Der1p complex
   PAS_chr1-4_0685_M9_misf_G4 -> PAS_chr1-4_0685_M9_misf_G5  (endoplasmic reticulum)

3071. PAS chr1-4 0685 M9 ERADM2 sec Ubc6p Ubc7p Doa10p complex
   PAS_chr1-4_0685_M9_misf_G4 -> PAS_chr1-4_0685_M9_misf_G5  (endoplasmic reticulum)

3072. PAS chr1-4 0685 M9 cycle accumulation
   PAS_chr1-4_0685_M9_misf -> PAS_chr1-4_0685_M9_misf2  (endoplasmic reticulum)

3073. PAS chr1-4 0685 M9 cycle accumulation sec acc kar2p complex
   190 ATP + 190 H2O + PAS_chr1-4_0685_M9_misf2 -> 190 ADP + 190 Phosphate + 190 H+ + PAS_chr1-4_0685_M9_misfolding_acc  (endoplasmic reticulum)

3074. PAS_chr1-4_0696_ERNG_NG_OSTC_complex ER N-glycosylation
   (Glc)3(GlcNAc)2(Man)9(PP-Dol)1 + PAS_chr1-4_0696 -> Dolichyl phosphate + PAS_chr1-4_0696_G3M9  (endoplasmic reticulum)

3075. PAS_chr1-4_0696_ERNG_FLI_NG_Cwh41p_complex ER Glycan trimming I
   H2O + PAS_chr1-4_0696_G3M9 -> D-Glucose + PAS_chr1-4_0696_G2M9  (endoplasmic reticulum)

3076. PAS_chr1-4_0696_ERNG_FLII_NG_Rot2p_complex ER Glycan trimming II
   H2O + PAS_chr1-4_0696_G2M9 -> D-Glucose + PAS_chr1-4_0696_G1M9  (endoplasmic reticulum)

3077. PAS_chr1-4_0696_ERNG_FLIII_NG_Rot2p_complex ER Glycan trimming III
   H2O + PAS_chr1-4_0696_G1M9 -> D-Glucose + PAS_chr1-4_0696_M9  (endoplasmic reticulum)

3078. PAS_chr1-4_0696_ERNG_FLIV_NG_Mns1p_complex ER demanosylation I
   H2O + PAS_chr1-4_0696_M9 -> D-Mannose + PAS_chr1-4_0696_M8  (endoplasmic reticulum)

3079. PAS_chr1-4_0696_M8_COPII_TransM_ERGL1B_sec_Sec12p_Sar1p_Sec23p_Sec24p_Bet1p_Bos1p_complex Pre budding complex forming for soluble proteins
   H2O + GTP + PAS_chr1-4_0696_M8 -> Phosphate + H+ + GDP + PAS_chr1-4_0696_M8_COP_coated  (endoplasmic reticulum)

3080. PAS_chr1-4_0696_M8_COPII_TransM_ERGL1B_sec_Sec12p_Sar1p_Shl23p_Lst1p_Bet1p_Bos1p_complex Pre budding complex forming for soluble proteins
   H2O + GTP + PAS_chr1-4_0696_M8 -> Phosphate + H+ + GDP + PAS_chr1-4_0696_M8_COP_coated  (endoplasmic reticulum)

3081. PAS chr1-4 0696 M9 ERAD misfold sec Kar2p complex
   15 ATP + 15 H2O + PAS_chr1-4_0696_M9 -> 15 ADP + 15 Phosphate + 15 H+ + PAS_chr1-4_0696_M9_misf  (endoplasmic reticulum)

3082. PAS chr1-4 0696 M9 ERAD2B
   PAS_chr1-4_0696_M9_misf -> PAS_chr1-4_0696_M9_misf_G1  (endoplasmic reticulum)

3083. PAS_chr1-4_0696_M9_ER demanosylation_s_ERAD3A_sec_Mns1p_complex
   H2O + PAS_chr1-4_0696_M9_misf_G1 -> D-Mannose + PAS_chr1-4_0696_M9_misf_G2  (endoplasmic reticulum)

3084. PAS_chr1-4_0696_M9_ERNG_FL_NG_Htm1p_Pdi1P complex ER demanosylation
   H2O + PAS_chr1-4_0696_M9_misf_G2 -> D-Mannose + PAS_chr1-4_0696_M9_misf_G3  (endoplasmic reticulum)

3085. PAS chr1-4 0696 M9 GPImisfoldII
   PAS_chr1-4_0696_M9_misf_G3 -> PAS_chr1-4_0696_M9_misf_G4  (endoplasmic reticulum)

3086. PAS_chr1-4_0696_M9_Survaliancecplx formation of misfoled protein_Yos9p_Hrd3p_Hrd1p_Usa1p_Der1p
   PAS_chr1-4_0696_M9_misf_G4 -> PAS_chr1-4_0696_M9_misf_G5  (endoplasmic reticulum)

3087. PAS chr1-4 0696 M9 cycle accumulation
   PAS_chr1-4_0696_M9_misf -> PAS_chr1-4_0696_M9_misf2  (endoplasmic reticulum)

3088. PAS chr1-4 0696 M9 cycle accumulation sec acc kar2p complex
   150 ATP + 150 H2O + PAS_chr1-4_0696_M9_misf2 -> 150 ADP + 150 Phosphate + 150 H+ + PAS_chr1-4_0696_M9_misfolding_acc  (endoplasmic reticulum)

3089. PAS_chr2-1_0049_ERNG_NG_OSTC_complex ER N-glycosylation
   (Glc)3(GlcNAc)2(Man)9(PP-Dol)1 + PAS_chr2-1_0049 -> Dolichyl phosphate + PAS_chr2-1_0049_G3M9  (endoplasmic reticulum)

3090. PAS_chr2-1_0049_ERNG_FLI_NG_Cwh41p_complex ER Glycan trimming I
   H2O + PAS_chr2-1_0049_G3M9 -> D-Glucose + PAS_chr2-1_0049_G2M9  (endoplasmic reticulum)

3091. PAS_chr2-1_0049_ERNG_FLII_NG_Rot2p_complex ER Glycan trimming II
   H2O + PAS_chr2-1_0049_G2M9 -> D-Glucose + PAS_chr2-1_0049_G1M9  (endoplasmic reticulum)

3092. PAS_chr2-1_0049_ERNG_FLIII_NG_Rot2p_complex ER Glycan trimming III
   H2O + PAS_chr2-1_0049_G1M9 -> D-Glucose + PAS_chr2-1_0049_M9  (endoplasmic reticulum)

3093. PAS_chr2-1_0049_ERNG_FLIV_NG_Mns1p_complex ER demanosylation I
   H2O + PAS_chr2-1_0049_M9 -> D-Mannose + PAS_chr2-1_0049_M8  (endoplasmic reticulum)

3094. PAS_chr2-1_0049_M8_COPII_TransM_ERGL1B_sec_Sec12p_Sar1p_Sec23p_Sec24p_Bet1p_Bos1p_complex Pre budding complex forming for soluble proteins
   H2O + GTP + PAS_chr2-1_0049_M8 -> Phosphate + H+ + GDP + PAS_chr2-1_0049_M8_COP_coated  (endoplasmic reticulum)

3095. PAS_chr2-1_0049_M8_COPII_TransM_ERGL1B_sec_Sec12p_Sar1p_Shl23p_Lst1p_Bet1p_Bos1p_complex Pre budding complex forming for soluble proteins
   H2O + GTP + PAS_chr2-1_0049_M8 -> Phosphate + H+ + GDP + PAS_chr2-1_0049_M8_COP_coated  (endoplasmic reticulum)

3096. PAS chr2-1 0049 M9 ERAD misfold sec Kar2p complex
   15 ATP + 15 H2O + PAS_chr2-1_0049_M9 -> 15 ADP + 15 Phosphate + 15 H+ + PAS_chr2-1_0049_M9_misf  (endoplasmic reticulum)

3097. PAS chr2-1 0049 M9 ERAD2B
   PAS_chr2-1_0049_M9_misf -> PAS_chr2-1_0049_M9_misf_G1  (endoplasmic reticulum)

3098. PAS_chr2-1_0049_M9_ER demanosylation_s_ERAD3A_sec_Mns1p_complex
   H2O + PAS_chr2-1_0049_M9_misf_G1 -> D-Mannose + PAS_chr2-1_0049_M9_misf_G2  (endoplasmic reticulum)

3099. PAS_chr2-1_0049_M9_ERNG_FL_NG_Htm1p_Pdi1P complex ER demanosylation
   H2O + PAS_chr2-1_0049_M9_misf_G2 -> D-Mannose + PAS_chr2-1_0049_M9_misf_G3  (endoplasmic reticulum)

3100. PAS chr2-1 0049 M9 GPImisfoldII
   PAS_chr2-1_0049_M9_misf_G3 -> PAS_chr2-1_0049_M9_misf_G4  (endoplasmic reticulum)

3101. PAS_chr2-1_0049_M9_Survaliancecplx formation of misfoled protein_Yos9p_Hrd3p_Hrd1p_Usa1p_Der1p
   PAS_chr2-1_0049_M9_misf_G4 -> PAS_chr2-1_0049_M9_misf_G5  (endoplasmic reticulum)

3102. PAS chr2-1 0049 M9 cycle accumulation
   PAS_chr2-1_0049_M9_misf -> PAS_chr2-1_0049_M9_misf2  (endoplasmic reticulum)

3103. PAS chr2-1 0049 M9 cycle accumulation sec acc kar2p complex
   150 ATP + 150 H2O + PAS_chr2-1_0049_M9_misf2 -> 150 ADP + 150 Phosphate + 150 H+ + PAS_chr2-1_0049_M9_misfolding_acc  (endoplasmic reticulum)

3104. PAS_chr2-1_0057_ERNG_NG_OSTC_complex ER N-glycosylation
   2 (Glc)3(GlcNAc)2(Man)9(PP-Dol)1 + PAS_chr2-1_0057 -> 2 Dolichyl phosphate + PAS_chr2-1_0057_G3M9  (endoplasmic reticulum)

3105. PAS_chr2-1_0057_ERNG_FLI_NG_Cwh41p_complex ER Glycan trimming I
   2 H2O + PAS_chr2-1_0057_G3M9 -> 2 D-Glucose + PAS_chr2-1_0057_G2M9  (endoplasmic reticulum)

3106. PAS_chr2-1_0057_ERNG_FLII_NG_Rot2p_complex ER Glycan trimming II
   2 H2O + PAS_chr2-1_0057_G2M9 -> 2 D-Glucose + PAS_chr2-1_0057_G1M9  (endoplasmic reticulum)

3107. PAS_chr2-1_0057_ERNG_FLIII_NG_Rot2p_complex ER Glycan trimming III
   2 H2O + PAS_chr2-1_0057_G1M9 -> 2 D-Glucose + PAS_chr2-1_0057_M9  (endoplasmic reticulum)

3108. PAS_chr2-1_0057_ERNG_FLIV_NG_Mns1p_complex ER demanosylation I
   2 H2O + PAS_chr2-1_0057_M9 -> 2 D-Mannose + PAS_chr2-1_0057_M8  (endoplasmic reticulum)

3109. PAS_chr2-1_0057_M8_COPII_TransM_ERGL1B_sec_Sec12p_Sar1p_Sec23p_Sec24p_Bet1p_Bos1p_complex Pre budding complex forming for soluble proteins
   H2O + GTP + PAS_chr2-1_0057_M8 -> Phosphate + H+ + GDP + PAS_chr2-1_0057_M8_COP_coated  (endoplasmic reticulum)

3110. PAS_chr2-1_0057_M8_COPII_TransM_ERGL1B_sec_Sec12p_Sar1p_Shl23p_Lst1p_Bet1p_Bos1p_complex Pre budding complex forming for soluble proteins
   H2O + GTP + PAS_chr2-1_0057_M8 -> Phosphate + H+ + GDP + PAS_chr2-1_0057_M8_COP_coated  (endoplasmic reticulum)

3111. PAS chr2-1 0057 M9 ERAD misfold sec Kar2p complex
   38 ATP + 38 H2O + PAS_chr2-1_0057_M9 -> 38 ADP + 38 Phosphate + 38 H+ + PAS_chr2-1_0057_M9_misf  (endoplasmic reticulum)

3112. PAS chr2-1 0057 M9 ERAD2B
   PAS_chr2-1_0057_M9_misf -> PAS_chr2-1_0057_M9_misf_G1  (endoplasmic reticulum)

3113. PAS_chr2-1_0057_M9_ER demanosylation_s_ERAD3A_sec_Mns1p_complex
   2 H2O + PAS_chr2-1_0057_M9_misf_G1 -> 2 D-Mannose + PAS_chr2-1_0057_M9_misf_G2  (endoplasmic reticulum)

3114. PAS_chr2-1_0057_M9_ERNG_FL_NG_Htm1p_Pdi1P complex ER demanosylation
   2 H2O + PAS_chr2-1_0057_M9_misf_G2 -> 2 D-Mannose + PAS_chr2-1_0057_M9_misf_G3  (endoplasmic reticulum)

3115. PAS chr2-1 0057 M9 GPImisfoldII
   PAS_chr2-1_0057_M9_misf_G3 -> PAS_chr2-1_0057_M9_misf_G4  (endoplasmic reticulum)

3116. PAS_chr2-1_0057_M9_Survaliancecplx formation of misfoled protein_Yos9p_Hrd3p_Hrd1p_Usa1p_Der1p
   PAS_chr2-1_0057_M9_misf_G4 -> PAS_chr2-1_0057_M9_misf_G5  (endoplasmic reticulum)

3117. PAS chr2-1 0057 M9 cycle accumulation
   PAS_chr2-1_0057_M9_misf -> PAS_chr2-1_0057_M9_misf2  (endoplasmic reticulum)

3118. PAS chr2-1 0057 M9 cycle accumulation sec acc kar2p complex
   380 ATP + 380 H2O + PAS_chr2-1_0057_M9_misf2 -> 380 ADP + 380 Phosphate + 380 H+ + PAS_chr2-1_0057_M9_misfolding_acc  (endoplasmic reticulum)

3119. PAS_chr2-1_0065_ERNG_NG_OSTC_complex ER N-glycosylation
   (Glc)3(GlcNAc)2(Man)9(PP-Dol)1 + PAS_chr2-1_0065 -> Dolichyl phosphate + PAS_chr2-1_0065_G3M9  (endoplasmic reticulum)

3120. PAS_chr2-1_0065_ERNG_FLI_NG_Cwh41p_complex ER Glycan trimming I
   H2O + PAS_chr2-1_0065_G3M9 -> D-Glucose + PAS_chr2-1_0065_G2M9  (endoplasmic reticulum)

3121. PAS_chr2-1_0065_ERNG_FLII_NG_Rot2p_complex ER Glycan trimming II
   H2O + PAS_chr2-1_0065_G2M9 -> D-Glucose + PAS_chr2-1_0065_G1M9  (endoplasmic reticulum)

3122. PAS_chr2-1_0065_ERNG_FLIII_NG_Rot2p_complex ER Glycan trimming III
   H2O + PAS_chr2-1_0065_G1M9 -> D-Glucose + PAS_chr2-1_0065_M9  (endoplasmic reticulum)

3123. PAS_chr2-1_0065_ERNG_FLIV_NG_Mns1p_complex ER demanosylation I
   H2O + PAS_chr2-1_0065_M9 -> D-Mannose + PAS_chr2-1_0065_M8  (endoplasmic reticulum)

3124. PAS_chr2-1_0065_M8_COPII_TransM_ERGL1B_sec_Sec12p_Sar1p_Sec23p_Sec24p_Bet1p_Bos1p_complex Pre budding complex forming for soluble proteins
   H2O + GTP + PAS_chr2-1_0065_M8 -> Phosphate + H+ + GDP + PAS_chr2-1_0065_M8_COP_coated  (endoplasmic reticulum)

3125. PAS_chr2-1_0065_M8_COPII_TransM_ERGL1B_sec_Sec12p_Sar1p_Shl23p_Lst1p_Bet1p_Bos1p_complex Pre budding complex forming for soluble proteins
   H2O + GTP + PAS_chr2-1_0065_M8 -> Phosphate + H+ + GDP + PAS_chr2-1_0065_M8_COP_coated  (endoplasmic reticulum)

3126. PAS chr2-1 0065 M9 ERAD misfold sec Kar2p complex
   30 ATP + 30 H2O + PAS_chr2-1_0065_M9 -> 30 ADP + 30 Phosphate + 30 H+ + PAS_chr2-1_0065_M9_misf  (endoplasmic reticulum)

3127. PAS chr2-1 0065 M9 ERAD2B
   PAS_chr2-1_0065_M9_misf -> PAS_chr2-1_0065_M9_misf_G1  (endoplasmic reticulum)

3128. PAS_chr2-1_0065_M9_ER demanosylation_s_ERAD3A_sec_Mns1p_complex
   H2O + PAS_chr2-1_0065_M9_misf_G1 -> D-Mannose + PAS_chr2-1_0065_M9_misf_G2  (endoplasmic reticulum)

3129. PAS_chr2-1_0065_M9_ERNG_FL_NG_Htm1p_Pdi1P complex ER demanosylation
   H2O + PAS_chr2-1_0065_M9_misf_G2 -> D-Mannose + PAS_chr2-1_0065_M9_misf_G3  (endoplasmic reticulum)

3130. PAS chr2-1 0065 M9 GPImisfoldII
   PAS_chr2-1_0065_M9_misf_G3 -> PAS_chr2-1_0065_M9_misf_G4  (endoplasmic reticulum)

3131. PAS_chr2-1_0065_M9_Survaliancecplx formation of misfoled protein_Yos9p_Hrd3p_Hrd1p_Usa1p_Der1p
   PAS_chr2-1_0065_M9_misf_G4 -> PAS_chr2-1_0065_M9_misf_G5  (endoplasmic reticulum)

3132. PAS chr2-1 0065 M9 cycle accumulation
   PAS_chr2-1_0065_M9_misf -> PAS_chr2-1_0065_M9_misf2  (endoplasmic reticulum)

3133. PAS chr2-1 0065 M9 cycle accumulation sec acc kar2p complex
   300 ATP + 300 H2O + PAS_chr2-1_0065_M9_misf2 -> 300 ADP + 300 Phosphate + 300 H+ + PAS_chr2-1_0065_M9_misfolding_acc  (endoplasmic reticulum)

3134. PAS_chr2-1_0103_DSB_ERNG_NG_OSTC_complex ER N-glycosylation
   (Glc)3(GlcNAc)2(Man)9(PP-Dol)1 + PAS_chr2-1_0103_DSB -> Dolichyl phosphate + PAS_chr2-1_0103_DSB_G3M9  (endoplasmic reticulum)

3135. PAS_chr2-1_0103_DSB_ERNG_FLI_NG_Cwh41p_complex ER Glycan trimming I
   H2O + PAS_chr2-1_0103_DSB_G3M9 -> D-Glucose + PAS_chr2-1_0103_DSB_G2M9  (endoplasmic reticulum)

3136. PAS_chr2-1_0103_DSB_ERNG_FLII_NG_Rot2p_complex ER Glycan trimming II
   H2O + PAS_chr2-1_0103_DSB_G2M9 -> D-Glucose + PAS_chr2-1_0103_DSB_G1M9  (endoplasmic reticulum)

3137. PAS_chr2-1_0103_DSB_ERNG_FLIII_NG_Rot2p_complex ER Glycan trimming III
   H2O + PAS_chr2-1_0103_DSB_G1M9 -> D-Glucose + PAS_chr2-1_0103_DSB_M9  (endoplasmic reticulum)

3138. PAS_chr2-1_0103_DSB_ERNG_FLIV_NG_Mns1p_complex ER demanosylation I
   H2O + PAS_chr2-1_0103_DSB_M9 -> D-Mannose + PAS_chr2-1_0103_DSB_M8  (endoplasmic reticulum)